Vitamin B6 metabolism in Hyphomicrobium nitrativorans NL23
Subsystem of KBase model GCF_000503895.1, a genome-scale metabolic model of Hyphomicrobium nitrativorans NL23. It holds 11 reactions and 9 genes.
The model file names no subsystems; reactions are grouped by the subsystem or pathway that their identifiers have in BiGG, VMH, KEGG or MetaCyc, so a group may be only a fragment of its pathway.

1. pyridoxine 5'-phosphate synthase, EC 2.6.99.2
   1-deoxy-D-xylulose5-phosphate + 3-Amino-2-oxopropyl phosphate -> 2 H2O + Phosphate + H+ + Pyridoxine phosphate  (cytosol)
   Genes: W911_RS15090
   KEGG R05838

2. ATP:pyridoxine 5'-phosphotransferase, EC 2.7.1.-, 2.7.1.35
   ATP + Pyridoxol <-> ADP + H+ + Pyridoxine phosphate  (cytosol)
   Genes: W911_RS01725
   KEGG R01909

3. Pyridoxine 5-phosphate:oxygen oxidoreductase (deaminating), EC 1.4.3.5
   O2 + Pyridoxine phosphate -> Pyridoxal phosphate + H2O2  (cytosol)
   Genes: W911_RS07945 and W911_RS09570
   KEGG R00278

4. ATP:pyridoxal 5'-phosphotransferase, EC 2.7.1.35
   ATP + Pyridoxal <-> ADP + Pyridoxal phosphate + H+  (cytosol)
   Genes: W911_RS01725
   KEGG R00174

5. D-erythrose 4-phosphate:NAD+ oxidoreductase, EC 1.2.1.72
   H2O + NAD + D-Erythrose4-phosphate -> NADH + 2 H+ + 4-Phosphoerythronate  (cytosol)
   Genes: W911_RS08095
   KEGG R01825

6. NAD-dependent threonine 4-phosphate dehydrogenase, EC 1.1.1.262
   NAD + 4-(Phosphonooxy)-threonine <-> NADH + H+ + 2-Amino-3-oxo-4-phosphonooxybutyrate  (cytosol)
   Genes: W911_RS10735
   KEGG R05681

7. O-Phospho-4-hydroxy-L-threonine phospho-lyase (adding water), EC 4.2.3.1
   H2O + 4-(Phosphonooxy)-threonine -> Phosphate + 4-Hydroxy-L-threonine  (cytosol)
   Genes: W911_RS05355
   KEGG R05086

8. ATP:pyridoxal 5'-phosphotransferase, EC 2.7.1.35
   ATP + PM <-> ADP + H+ + Pyridoxamine phosphate  (cytosol)
   Genes: W911_RS01725
   KEGG R02493

9. Pyridoxamine-5'-phosphate:oxygen oxidoreductase (deaminating), EC 1.4.3.5
   H2O + O2 + Pyridoxamine phosphate -> NH3 + Pyridoxal phosphate + H2O2  (cytosol)
   Genes: W911_RS07945 and W911_RS09570
   KEGG R00277

10. O-Phospho-4-hydroxy-L-threonine:2-oxoglutarate aminotransferase, EC 2.6.1.52
   2-Oxoglutarate + 4-(Phosphonooxy)-threonine <-> L-Glutamate + 2-Oxo-3-hydroxy-4-phosphobutanoate  (cytosol)
   Genes: W911_RS02450 and W911_RS07125
   KEGG R05085

11. Pyridoxal 5-phosphate synthase
   L-Glutamine + Glyceraldehyde3-phosphate + D-Ribulose5-phosphate -> 3 H2O + Phosphate + Pyridoxal phosphate + L-Glutamate + H+  (cytosol)

Genes: W911_RS15090, W911_RS08095, W911_RS07945, W911_RS09570, W911_RS10735, W911_RS01725, W911_RS05355, W911_RS02450, W911_RS07125